Organism: Mus musculus
Category: Metabolic
Propagated by homology from PW033131

Description:
A triglyceride (TG, triacylglycerol, TAG, or triacylglyceride) is an ester derived from glycerol and three fatty acids. Triglycerides are the main constituents of body fat in humans and other animals, as well as vegetable fat. They are also present in the blood to enable the bidirectional transference of adipose fat and blood glucose from the liver, and are a major component of human skin oils (Wikipedia). De novo biosynthesis of triglycerides is also known as the phosphatidic acid pathway, and it is mainly associated with the liver and adipose tissue. All membrane-localized enzymes are coloured dark green in the image. First, dihydroxyacetone phosphate (or glycerone phosphate) from glycolysis is used by the cytosolic enzyme glycerol-3-phosphate dehydrogenase [NAD(+)] to synthesize sn-glycerol 3-phosphate. Second, the mitochondrial outer membrane enzyme glycerol-3-phosphate acyltransferase esterifies an acyl-group to the sn-1 position of sn-glycerol 3-phosphate to form 1-acyl-sn-glycerol 3-phosphate (lysophosphatidic acid or LPA). The next three steps are localized to the endoplasmic reticulum membrane. The enzyme 1-acyl-sn-glycerol-3-phosphate acyltransferase converts LPA into phosphatidic acid (1,2-diacyl-sn-glycerol 3-phosphate) by esterifying an acyl-group to the sn-2 position of the glycerol backbone. Next, magnesium-dependent phosphatidate phosphatase catalyzes the conversion of phosphatidic acid into diacylglycerol. Last, the enzyme diacylglycerol O-acyltransferase synthesizes triacylglycerol from diacylglycerol and a fatty acyl-CoA.

Reactions:
1. NADH + Dihydroxyacetone phosphate + Hydrogen Ion => NAD + Glycerol 3-phosphate; enzyme: Glycerol-3-phosphate dehydrogenase [NAD(+)], cytoplasmic (Gpd1)
2. Decanoyl-CoA + Glycerol 3-phosphate => Coenzyme A + LPA(10:0/0:0); enzyme: Glycerol-3-phosphate acyltransferase 1, mitochondrial (Gpam)
3. Transport: LPA(10:0/0:0) [Mitochondrial Outer Membrane] => LPA(10:0/0:0) [Endoplasmic Reticulum Membrane]
4. Isoheptadecanoyl-CoA + LPA(10:0/0:0) => Coenzyme A + PA(10:0/i-17:0); enzyme: 1-acyl-sn-glycerol-3-phosphate acyltransferase beta (Agpat2)
5. PA(10:0/i-17:0) + Water => DG(10:0/i-17:0/0:0) + Phosphate; enzyme: Phosphatidate phosphatase LPIN1 (Lpin1)
6. DG(10:0/i-17:0/0:0) + Isoeicosanoyl-CoA => Coenzyme A + TG(10:0/i-17:0/i-20:0); enzyme: Diacylglycerol O-acyltransferase 1 (Dgat1)

Linked pathways:
Glycolysis via Dihydroxyacetone phosphate

Proteins:
Diacylglycerol O-acyltransferase 1 (Dgat1, Q9Z2A7); Glycerol-3-phosphate acyltransferase 1, mitochondrial (Gpam, Q61586); Phosphatidate phosphatase LPIN1 (Lpin1, Q91ZP3); 1-acyl-sn-glycerol-3-phosphate acyltransferase beta (Agpat2, Q8K3K7); Glycerol-3-phosphate dehydrogenase [NAD(+)], cytoplasmic (Gpd1, P13707)

Metabolites:
Coenzyme A; DG(10:0/i-17:0/0:0); Decanoyl-CoA; Dihydroxyacetone phosphate; Glycerol 3-phosphate; Hydrogen Ion; Isoeicosanoyl-CoA; Isoheptadecanoyl-CoA; LPA(10:0/0:0); NAD; NADH; PA(10:0/i-17:0); Phosphate; TG(10:0/i-17:0/i-20:0); Water

References:
PMID 8944226

Pathway: De Novo Triacylglycerol Biosynthesis TG(10:0/i-17:0/i-20:0) (SMP0101585, PW102625)